De Novo Triacylglycerol Biosynthesis TG(a-21:0/i-15:0/i-21:0) (SMP0110627, PW111670)

Organism: Bos taurus
Category: Metabolic

Reactions
1. NADH + Dihydroxyacetone phosphate + Hydrogen Ion => NAD + Glycerol 3-phosphate; catalysed by Glycerol-3-phosphate dehydrogenase [NAD(+)], cytoplasmic (GPD1)
2. Anteisoheneicosanoyl-CoA + Glycerol 3-phosphate => Coenzyme A + LPA(a-21:0/0:0); catalysed by Dihydroxyacetone phosphate acyltransferase (GNPAT)
3. Transport: LPA(a-21:0/0:0) [Mitochondrial Outer Membrane] => LPA(a-21:0/0:0) [Endoplasmic Reticulum Membrane]
4. Isopentadecanoyl-CoA + LPA(a-21:0/0:0) => Coenzyme A + PA(a-21:0/i-15:0); catalysed by 1-acyl-sn-glycerol-3-phosphate acyltransferase alpha (AGPAT1)
5. PA(a-21:0/i-15:0) + Water => DG(a-21:0/i-15:0/0:0) + Phosphate; catalysed by Lipin 1 (LPIN1)
6. Isoheneicosanoyl-CoA + DG(a-21:0/i-15:0/0:0) => Coenzyme A + TG(a-21:0/i-15:0/i-21:0); catalysed by Diacylglycerol O-acyltransferase 1 (DGAT1)

Linked pathways
Glycolysis via Dihydroxyacetone phosphate

Proteins
Glycerol-3-phosphate dehydrogenase [NAD(+)], cytoplasmic (GPD1, Q5EA88); Dihydroxyacetone phosphate acyltransferase (GNPAT, A4IF87); Lipin 1 (LPIN1, E1BPE8); Diacylglycerol O-acyltransferase 1 (DGAT1, Q8MK44); 1-acyl-sn-glycerol-3-phosphate acyltransferase alpha (AGPAT1, Q95JH2)

Metabolites
Anteisoheneicosanoyl-CoA; Coenzyme A; DG(a-21:0/i-15:0/0:0); Dihydroxyacetone phosphate; Glycerol 3-phosphate; Hydrogen Ion; Isoheneicosanoyl-CoA; Isopentadecanoyl-CoA; LPA(a-21:0/0:0); NAD; NADH; PA(a-21:0/i-15:0); Phosphate; TG(a-21:0/i-15:0/i-21:0); Water

Summary
A triglyceride (TG, triacylglycerol, TAG, or triacylglyceride) is an ester derived from glycerol and three fatty acids. Triglycerides are the main constituents of body fat in humans and other animals, as well as vegetable fat. They are also present in the blood to enable the bidirectional transference of adipose fat and blood glucose from the liver, and are a major component of human skin oils (Wikipedia). De novo biosynthesis of triglycerides is also known as the phosphatidic acid pathway, and it is mainly associated with the liver and adipose tissue. All membrane-localized enzymes are coloured dark green in the image. First, dihydroxyacetone phosphate (or glycerone phosphate) from glycolysis is used by the cytosolic enzyme glycerol-3-phosphate dehydrogenase [NAD(+)] to synthesize sn-glycerol 3-phosphate. Second, the mitochondrial outer membrane enzyme glycerol-3-phosphate acyltransferase esterifies an acyl-group to the sn-1 position of sn-glycerol 3-phosphate to form 1-acyl-sn-glycerol 3-phosphate (lysophosphatidic acid or LPA). The next three steps are localized to the endoplasmic reticulum membrane. The enzyme 1-acyl-sn-glycerol-3-phosphate acyltransferase converts LPA into phosphatidic acid (1,2-diacyl-sn-glycerol 3-phosphate) by esterifying an acyl-group to the sn-2 position of the glycerol backbone. Next, magnesium-dependent phosphatidate phosphatase catalyzes the conversion of phosphatidic acid into diacylglycerol. Last, the enzyme diacylglycerol O-acyltransferase synthesizes triacylglycerol from diacylglycerol and a fatty acyl-CoA.